One subsystem of SRR9222296.asm1 (Gibbons-Lab/2021_microbiome_course_data), a genome-scale metabolic model of an organism or community that the file does not name: 102 reactions and 89 genes.
The model file names no subsystems; reactions are grouped by the subsystem or pathway that their identifiers have in BiGG, VMH, KEGG or MetaCyc, so a group may be only a fragment of its pathway.

reaction | equation | compartment | EC | gene rule | PMID
P-aminobenzoyl-glutamate hydrolase | 4-aminobenzoyl-glutamate + H2O ⇌ 4-Aminobenzoate + L-Glutamate | cytosol | - | k79_73_207 and k79_94_32 | -
Dihydropteroate synthase | 4-Aminobenzoate + 6-hydroxymethyl-dihydropterin pyrophosphate → Dihydropteroate + Diphosphate | cytosol | 2.5.1.15 | k79_48_26 | -
Dihydrofolate synthase | ATP + Dihydropteroate + L-Glutamate → ADP + 7,8-Dihydrofolate + H+ + Phosphate | cytosol | 6.3.2.12, 6.3.2.17 | k79_96_42 | -
Dihydrofolate reductase | 7,8-Dihydrofolate + H+ + NADPH ⇌ NADP+ + 5,6,7,8-Tetrahydrofolate | cytosol | 1.5.1.3 | k79_37_38 or k79_48_26 or k79_73_226 or k79_82_53 or k79_82_54 | -
Glutamyl-tRNA synthetase | ATP + L-Glutamate + TRNA (Glu) → AMP + L-Glutamyl-tRNA(Glu) + Diphosphate | cytosol | 6.1.1.17, 6.1.1.24 | k79_117_9 or k79_73_10 | -
Glutamyl-tRNA reductase | L-Glutamyl-tRNA(Glu) + H+ + NADPH → L-Glutamate 1-semialdehyde + NADP+ + TRNA (Glu) | cytosol | 1.2.1.70 | k79_22_1 | -
Glutamate-1-semialdehyde aminotransferase | L-Glutamate 1-semialdehyde ⇌ 5-Amino-4-oxopentanoate | cytosol | 5.4.3.8 | k79_22_2 | -
Porphobilinogen synthase | 2 5-Amino-4-oxopentanoate → 2 H2O + H+ + Porphobilinogen | cytosol | 4.2.1.24 | k79_22_6 | -
Hydroxymethylbilane synthase | H2O + 4 Porphobilinogen → Hydroxymethylbilane + 4 Ammonium | cytosol | 2.5.1.61, 4.3.1.8 | k79_22_4 | -
Uroporphyrinogen-III synthase | Hydroxymethylbilane → H2O + Uroporphyrinogen III | cytosol | 4.2.1.75 | k79_22_5 | -
Uroporphyrinogen methyltransferase | 2 S-Adenosyl-L-methionine + Uroporphyrinogen III → 2 S-Adenosyl-L-homocysteine + Dihydrosirohydrochlorin + H+ | cytosol | 2.1.1.107 | k79_22_5 or (k79_22_5 and k79_22_7) | -
Sirohydrochlorin dehydrogenase (NAD) | Dihydrosirohydrochlorin + NAD+ → H+ + NADH + Sirohydrochlorin | cytosol | 1.3.1.76 | k79_22_5 or k79_22_7 or (k79_22_5 and k79_22_7) | -
Sirohydrochlorin ferrochelatase | Fe2+ + Sirohydrochlorin → 3 H+ + Siroheme | cytosol | 4.99.1.4 | k79_22_5 or k79_22_7 or (k79_22_5 and k79_22_7) | -
Uroporphyrinogen decarboxylase (uroporphyrinogen III) | 4 H+ + Uroporphyrinogen III → 4 CO2 + Coproporphyrinogen III | cytosol | 4.1.1.37 | - | -
Coproporphyrinogen oxidase (O2 required) | Coproporphyrinogen III + 2 H+ + O2 → 2 CO2 + 2 H2O + Protoporphyrinogen IX | cytosol | 1.3.3.3 | k79_108_119 or k79_78_45 | -
Oxygen Independent coproporphyrinogen-III oxidase | 2 S-Adenosyl-L-methionine + Coproporphyrinogen III → 2 CO2 + 2 5'-Deoxyadenosine + 2 L-Methionine + Protoporphyrinogen IX | cytosol | 1.3.98.3, 1.3.99.22 | k79_108_119 or k79_78_45 | -
5'-deoxyadenosine nuclosidase | 5'-Deoxyadenosine + H2O → 5'-deoxyribose + Adenine | cytosol | - | k79_78_13 | -
Pyridoxal 5-phosphate synthase | Glyceraldehyde 3-phosphate + L-Glutamine + D-Ribulose 5-phosphate ⇌ L-Glutamate + 3 H2O + H+ + Phosphate + Pyridoxal 5'-phosphate | cytosol | 4.3.3.6 | k79_117_52 or (k79_117_52 and k79_117_53) | -
D-alanine transaminase | D-Alanine + Pyridoxal 5'-phosphate → Pyridoxamine 5'-phosphate + Pyruvate | cytosol | - | k79_32_13 | -
Hypothetical enyme | H2O + Pyridoxamine 5'-phosphate → Phosphate + Pyridoxamine | cytosol | 3.1.3.74 | - | -
1-deoxy-D-xylulose 5-phosphate synthase | Glyceraldehyde 3-phosphate + H+ + Pyruvate → CO2 + 1-deoxy-D-xylulose 5-phosphate | cytosol | 2.2.1.7 | k79_109_34 or k79_37_11 | -
1-deoxy-D-xylulose reductoisomerase | 1-deoxy-D-xylulose 5-phosphate + H+ + NADPH → 2-C-methyl-D-erythritol 4-phosphate + NADP+ | cytosol | 1.1.1.267 | k79_31_21 | -
2-C-methyl-D-erythritol 4-phosphate cytidylyltransferase | 2-C-methyl-D-erythritol 4-phosphate + CTP + H+ → 4-(cytidine 5'-diphospho)-2-C-methyl-D-erythritol + Diphosphate | cytosol | 2.7.7.60 | k79_73_3 or k79_73_8 | -
4-(cytidine 5'-diphospho)-2-C-methyl-D-erythritol kinase | 4-(cytidine 5'-diphospho)-2-C-methyl-D-erythritol + ATP → 2-phospho-4-(cytidine 5'-diphospho)-2-C-methyl-D-erythritol + ADP + H+ | cytosol | 2.7.1.148 | k79_79_20 | -
2-C-methyl-D-erythritol 2,4-cyclodiphosphate synthase | 2-phospho-4-(cytidine 5'-diphospho)-2-C-methyl-D-erythritol → 2-C-methyl-D-erythritol 2,4-cyclodiphosphate + CMP | cytosol | 4.6.1.12 | k79_73_8 | -
2C-methyl-D-erythritol 2,4 cyclodiphosphate dehydratase | 2-C-methyl-D-erythritol 2,4-cyclodiphosphate + NADH → 1-hydroxy-2-methyl-2-(E)-butenyl 4-diphosphate + H2O + NAD+ | cytosol | - | k79_22_90 | -
1-hydroxy-2-methyl-2-(E)-butenyl 4-diphosphate reductase (dmpp) | 1-hydroxy-2-methyl-2-(E)-butenyl 4-diphosphate + H+ + NADH → Dimethylallyl diphosphate + H2O + NAD+ | cytosol | 1.17.1.2 | k79_22_84 or k79_82_29 | -
Dimethylallyltranstransferase | Dimethylallyl diphosphate + Isopentenyl diphosphate → Geranyl diphosphate + Diphosphate | cytosol | 2.5.1.1 | k79_109_33 or k79_96_77 | -
Geranyltranstransferase | Geranyl diphosphate + Isopentenyl diphosphate → Farnesyl diphosphate + Diphosphate | cytosol | 2.5.1.10 | k79_109_33 or k79_31_19 or k79_96_77 | -
Octaprenyl pyrophosphate synthase | Farnesyl diphosphate + 5 Isopentenyl diphosphate → All-trans-Octaprenyl diphosphate + 5 Diphosphate | cytosol | 2.5.1.90 | k79_96_77 | -
1,4-dihydroxy-2-naphthoate octaprenyltransferase | 1,4-Dihydroxy-2-naphthoate + H+ + All-trans-Octaprenyl diphosphate → 2-Demethylmenaquinol 8 + CO2 + Diphosphate | cytosol | 2.5.1.74 | k79_37_55 and k79_37_56 | -
S-adenosylmethione:2-demthylmenaquinole methyltransferase (menaquinone 8) | 2-Demethylmenaquinol 8 + S-Adenosyl-L-methionine → S-Adenosyl-L-homocysteine + H+ + Menaquinol 8 | cytosol | 2.1.1.163 | - | -
Hydroxybenzoate octaprenyltransferase | 4-Hydroxybenzoate + All-trans-Octaprenyl diphosphate → 3-Octaprenyl-4-hydroxybenzoate + Diphosphate | cytosol | 2.5.1.39 | - | -
Octaprenyl-hydroxybenzoate decarboxylase | 3-Octaprenyl-4-hydroxybenzoate + H+ → 2-Octaprenylphenol + CO2 | cytosol | 4.1.1.98 | k79_37_54 or k79_37_56 or (k79_37_54 and k79_37_56) | -
2-Octaprenylphenol hydroxylase | 2-Octaprenylphenol + 0.5 O2 → 2-Octaprenyl-6-hydroxyphenol | cytosol | - | - | -
Undecaprenyl diphosphate synthase | Farnesyl diphosphate + 8 Isopentenyl diphosphate + H+ → 8 Diphosphate + Undecaprenyl diphosphate | cytosol | 2.5.1.31 | k79_31_19 or (k79_31_19 and k79_96_77) | -
1-hydroxy-2-methyl-2-(E)-butenyl 4-diphosphate reductase (ipdp) | 1-hydroxy-2-methyl-2-(E)-butenyl 4-diphosphate + H+ + NADH → H2O + Isopentenyl diphosphate + NAD+ | cytosol | 1.17.1.2 | k79_22_84 or k79_82_29 | -
Thiazole phosphate synthesis | ATP + L-Cysteine + 1-deoxy-D-xylulose 5-phosphate + L-Tyrosine → 4-Hydroxy-benzyl alcohol + 4-Methyl-5-(2-phosphoethyl)-thiazole + L-Alanine + AMP + CO2 + H2O + H+ + Diphosphate | cytosol | - | k79_108_35 or k79_108_36 or k79_56_30 | -
Thiamine-phosphate diphosphorylase | 2-Methyl-4-amino-5-hydroxymethylpyrimidine diphosphate + 4-Methyl-5-(2-phosphoethyl)-thiazole + H+ → Diphosphate + Thiamin monophosphate | cytosol | 2.5.1.3 | k79_123_23 or k79_123_24 | -
Thiamine-phosphate kinase | ATP + Thiamin monophosphate → ADP + Thiamine diphosphate | cytosol | 2.7.4.16 | - | -
Thiamin pyrophosphatase | H2O + Thiamine diphosphate → H+ + Phosphate + Thiamin monophosphate | cytosol | 3.6.1.-, 3.6.1.15 | k79_108_14 | -
Alanine transaminase | L-Alanine + Pyridoxal 5'-phosphate → Pyridoxamine 5'-phosphate + Pyruvate | cytosol | - | k79_32_13 | -
Pyridoxal 5-phosphate phosphatase | H2O + Pyridoxal 5'-phosphate → Phosphate + Pyridoxal | cytosol | 3.1.3.74 | k79_123_78 or k79_79_37 | -
4-aminobenzoate synthase | 4-amino-4-deoxychorismate → 4-Aminobenzoate + H+ + Pyruvate | cytosol | 4.1.3.38 | k79_78_19 | -
Adenosyl cobinamide kinase | Adenosyl cobinamide + ATP → Adenosyl cobinamide phosphate + ADP + H+ | cytosol | 2.7.1.156 | k79_52_55 | -
5-amino-6-(5-phosphoribosylamino)uracil reductase | 5-Amino-6-(5'-phosphoribosylamino)uracil + H+ + NADPH → 5-Amino-6-(5'-phosphoribitylamino)uracil + NADP+ | cytosol | 1.1.1.193 | k79_42_16 | -
Pyrimidine phosphatase | 5-Amino-6-(5'-phosphoribitylamino)uracil + H2O → 4-(1-D-Ribitylamino)-5-aminouracil + Phosphate | cytosol | 3.1.3.-, 3.1.3.104 | k79_118_53 | -
3,4-Dihydroxy-2-butanone-4-phosphate synthase | D-Ribulose 5-phosphate → 3,4-dihydroxy-2-butanone 4-phosphate + Formate | cytosol | 4.1.99.12 | - | -
Dihydromonapterin reductase | Dihydromonapterin + H+ + NADPH → NADP+ + Tetrahydromonapterin | cytosol | - | k79_37_38 | -
Erythrose 4-phosphate dehydrogenase | D-Erythrose 4-phosphate + H2O + NAD+ ⇌ 4-Phospho-D-erythronate + 2 H+ + NADH | cytosol | 1.2.1.72 | k79_73_85 | -
Erythronate 4-phosphate (4per) dehydrogenase | 4-Phospho-D-erythronate + NAD+ ⇌ H+ + NADH + 2-Oxo-3-hydroxy-4-phosphobutanoate | cytosol | 1.1.1.290 | k79_74_10 | -
Ferrochelatase | Fe2+ + Protoporphyrin → 2 H+ + Protoheme | cytosol | 4.99.1.1 | - | -
GDP diphosphokinase | ATP + GDP → AMP + H+ + Guanosine 3',5'-bis(diphosphate) | cytosol | 2.7.6.5 | k79_118_68 or k79_82_91 | -
Guanosine-3',5'-bis(diphosphate) 3'-diphosphatase | H2O + Guanosine 3',5'-bis(diphosphate) → GDP + Diphosphate | cytosol | 3.1.7.2 | k79_118_68 or k79_82_91 | -
Glutathione oxidoreductase | Oxidized glutathione + H+ + NADPH ⇌ 2 Reduced glutathione + NADP+ | cytosol | 1.8.1.7 | k79_73_173 or k79_84_1 | -
Glutathione hydralase (periplasmic) | Reduced glutathione + H2O → Cys Gly + L-Glutamate | periplasm | 3.4.19.13 | - | -
GTP cyclohydrolase I | GTP + H2O → 2-Amino-4-hydroxy-6-(erythro-1,2,3-trihydroxypropyl)dihydropteridine triphosphate + Formate + H+ | cytosol | 3.5.4.16 | k79_108_99 or k79_109_3 | -
Dihydroneopterin triphosphate pyrophosphatase | 2-Amino-4-hydroxy-6-(erythro-1,2,3-trihydroxypropyl)dihydropteridine triphosphate + H2O → Dihydroneopterin monophosphate + H+ + Diphosphate | cytosol | 3.6.1.67 | k79_104_3 or k79_123_9 or k79_52_75 or k79_90_8 | -
Dihydroneopterin monophosphate dephosphorylase | Dihydroneopterin monophosphate + H2O → Dihydroneopterin + Phosphate | cytosol | 3.6.1.- | k79_101_72 or k79_104_3 or k79_123_9 or k79_90_8 | -
Dihydroneopterin aldolase reversible | Dihydroneopterin ⇌ 6-hydroxymethyl dihydropterin + Glycolaldehyde | cytosol | 4.1.2.25 | - | -
6-hydroxymethyl-dihydropterin pyrophosphokinase | 6-hydroxymethyl dihydropterin + ATP → 6-hydroxymethyl-dihydropterin pyrophosphate + AMP + H+ | cytosol | 2.7.6.3 | k79_48_26 or k79_48_28 | -
GTP diphosphokinase | ATP + GTP → AMP + Guanosine 3'-diphosphate 5'-triphosphate + H+ | cytosol | 2.7.6.5 | k79_118_68 or k79_82_91 | -
Guanosine 3'-diphosphate 5'-triphosphate 3'-diphosphatase | Guanosine 3'-diphosphate 5'-triphosphate + H2O → GTP + Diphosphate | cytosol | 3.1.7.2 | k79_82_91 | -
Guanosine-5'-triphosphate,3'-diphosphate diphosphatase | Guanosine 3'-diphosphate 5'-triphosphate + H2O → H+ + Phosphate + Guanosine 3',5'-bis(diphosphate) | cytosol | 3.6.1.11, 3.6.1.40 | k79_123_89 | -
Hydroxyethylthiazole kinase | 4-Methyl-5-(2-hydroxyethyl)-thiazole + ATP → 4-Methyl-5-(2-phosphoethyl)-thiazole + ADP + H+ | cytosol | 2.7.1.50 | k79_123_24 or k79_123_25 | -
Hydroxymethylpyrimidine kinase (ATP) | 4-Amino-5-hydroxymethyl-2-methylpyrimidine + ATP → 4-Amino-2-methyl-5-phosphomethylpyrimidine + ADP + H+ | cytosol | 2.7.1.49 | k79_123_23 | -
Phosphomethylpyrimidine kinase | 4-Amino-2-methyl-5-phosphomethylpyrimidine + ATP → 2-Methyl-4-amino-5-hydroxymethylpyrimidine diphosphate + ADP | cytosol | 2.7.4.7 | k79_123_23 or k79_56_13 | -
2-Methyl-4-amino-5-hydroxymethylpyrimidine diphosphatase | 2-Methyl-4-amino-5-hydroxymethylpyrimidine diphosphate + H2O → 4-Amino-2-methyl-5-phosphomethylpyrimidine + H+ + Phosphate | cytosol | - | k79_123_78 | -
Isochorismate synthase | Chorismate ⇌ Isochorismate | cytosol | 5.4.4.2 | - | -
Isochorismatase | H2O + Isochorismate → 2,3-Dihydro-2,3-dihydroxybenzoate + Pyruvate | cytosol | 3.3.2.1 | k79_78_54 | -
2,3-dihydro-2,3-dihydroxybenzoate dehydrogenase | 2,3-Dihydro-2,3-dihydroxybenzoate + NAD+ ⇌ 2,3-Dihydroxybenzoate + H+ + NADH | cytosol | 1.3.1.28 | k79_115_55 or k79_73_226 | -
L threonine kinase | ATP + L-Threonine → ADP + H+ + L-Threonine O-3-phosphate | cytosol | 2.7.1.177 | k79_101_4 or k79_52_51 | -
L threonine phosphate decarboxylase | H+ + L-Threonine O-3-phosphate → D-1-Aminopropan-2-ol O-phosphate + CO2 | cytosol | 4.1.1.81 | k79_52_60 | -
NAD diphosphatase | H2O + NAD+ → AMP + 2 H+ + NMN | cytosol | 3.6.1.22, 3.6.1.9 | k79_117_11 or k79_48_7 or k79_96_82 | -
Nicotinamide-nucleotide adenylyltransferase | ATP + H+ + NMN → NAD+ + Diphosphate | cytosol | 2.7.7.1, 2.7.7.18 | k79_78_12 | -
Nicotinamide-nucleotide amidase | H2O + NMN → Ammonium + Nicotinate D-ribonucleotide | cytosol | 3.5.1.42 | k79_73_86 | -
NAD kinase | ATP + NAD+ → ADP + H+ + NADP+ | cytosol | 2.7.1.23 | k79_118_69 | -
NAD nucleosidase | H2O + NAD+ → ADPribose + H+ + Nicotinamide | cytosol | 3.2.2.5, 3.2.2.6, 3.5.1.- | - | -
Nicotinamidase | H2O + Nicotinamide → Nicotinate + Ammonium | cytosol | 3.5.1.19 | - | -
Nicotinic acid mononucleotide pyrophosphorylase | ATP + H2O + Nicotinate + 5-Phospho-alpha-D-ribose 1-diphosphate → ADP + Nicotinate D-ribonucleotide + Phosphate + Diphosphate | cytosol | 6.3.4.21 | k79_78_55 | -
NAD synthase (nh3) | ATP + Deamino-NAD+ + Ammonium → AMP + H+ + NAD+ + Diphosphate | cytosol | 6.3.1.5, 6.3.5.1 | k79_78_11 | -
Naphthoate synthase | O-Succinylbenzoyl-CoA → CoA + 1,4-Dihydroxy-2-naphthoate | cytosol | 4.1.3.36 | - | -
PDBL_3 | Dihydroxyacetone phosphate + L-Glutamine + D-Ribulose 5-phosphate → L-Glutamate + 3 H2O + H+ + Phosphate + Pyridoxal 5'-phosphate | cytosol | - | k79_117_52 and k79_117_53 | -
PDBL_4 | Dihydroxyacetone phosphate + L-Glutamine + Alpha-D-Ribose 5-phosphate → L-Glutamate + 3 H2O + H+ + Phosphate + Pyridoxal 5'-phosphate | cytosol | - | k79_117_52 and k79_117_53 | -
Riboflavin synthase | 2 6,7-Dimethyl-8-(1-D-ribityl)lumazine → 4-(1-D-Ribitylamino)-5-aminouracil + Riboflavin C17H20N4O6 | cytosol | 2.5.1.9 | - | -
Flavin reductase | H+ + NADPH + Riboflavin C17H20N4O6 → NADP+ + Reduced riboflavin | cytosol | 1.5.1.30, 1.5.1.41 | k79_73_132 | -
Riboflavin kinase | ATP + Riboflavin C17H20N4O6 → ADP + FMN C17H19N4O9P + H+ | cytosol | 2.7.1.26 | k79_78_43 | -
FMN adenylyltransferase | ATP + FMN C17H19N4O9P + H+ → FAD + Diphosphate | cytosol | 2.7.7.2 | k79_78_43 | -
FMN reductase | FMN C17H19N4O9P + H+ + NADH → Reduced FMN + NAD+ | cytosol | 1.5.1.-, 1.5.1.36, 1.5.1.39, 1.5.1.41, 1.5.1.42 | k79_94_21 | -
FMN reductase | FMN C17H19N4O9P + H+ + NADPH → Reduced FMN + NADP+ | cytosol | 1.5.1.-, 1.5.1.38, 1.5.1.39 | k79_42_7 or k79_73_132 or k79_94_21 | -
3-methyl-2-oxobutanoate hydroxymethyltransferase | 3-Methyl-2-oxobutanoate + H2O + 5,10-Methylenetetrahydrofolate → 2-Dehydropantoate + 5,6,7,8-Tetrahydrofolate | cytosol | 2.1.2.11 | - | -
2-dehydropantoate 2-reductase | 2-Dehydropantoate + H+ + NADPH → NADP+ + (R)-Pantoate | cytosol | 1.1.1.169 | - | -
Pantothenate synthase | Beta-Alanine + ATP + (R)-Pantoate → AMP + H+ + (R)-Pantothenate + Diphosphate | cytosol | 6.3.2.1 | k79_82_30 | -
Pantothenate kinase | ATP + (R)-Pantothenate → D-4'-Phosphopantothenate + ADP + H+ | cytosol | 2.7.1.33 | k79_54_11 or k79_78_15 | -
Phosphopantothenate-cysteine ligase | D-4'-Phosphopantothenate + CTP + L-Cysteine → N-((R)-4-Phosphopantothenoyl)-L-cysteine + CMP + H+ + Diphosphate | cytosol | 6.3.2.5 | k79_54_10 | -
Phosphopantothenoylcysteine decarboxylase | N-((R)-4-Phosphopantothenoyl)-L-cysteine + H+ → CO2 + Pantetheine 4'-phosphate | cytosol | 4.1.1.36 | k79_54_10 | -
Pantetheine-phosphate adenylyltransferase | ATP + H+ + Pantetheine 4'-phosphate → Dephospho-CoA + Diphosphate | cytosol | 2.7.7.3 | k79_101_77 | -
Dephospho-CoA kinase | ATP + Dephospho-CoA → ADP + CoA + H+ | cytosol | 2.7.1.24 | k79_96_57 | -
Quinolinate synthase | Dihydroxyacetone phosphate + Iminoaspartate → 2 H2O + Phosphate + Quinolinate | cytosol | 2.5.1.72 | - | -
Nicotinate-nucleotide diphosphorylase (carboxylating) | 2 H+ + 5-Phospho-alpha-D-ribose 1-diphosphate + Quinolinate → CO2 + Nicotinate D-ribonucleotide + Diphosphate | cytosol | 2.4.2.19 | - | -
Pyridoxine 5-phosphate phosphatase | H2O + Pyridoxine 5'-phosphate → Phosphate + Pyridoxine | cytosol | 3.1.3.74 | k79_79_37 | -
Pyridoxine kinase | ATP + Pyridoxine → ADP + H+ + Pyridoxine 5'-phosphate | cytosol | 2.7.1.35 | - | -

Genes: k79_123_78, k79_73_207, k79_94_32, k79_78_13, k79_78_19, k79_52_55, k79_32_13, k79_42_16, k79_79_20, k79_108_119, k79_78_45, k79_115_55, k79_73_226, k79_37_38, k79_48_26, k79_82_53, k79_82_54, k79_96_42, k79_37_55, k79_37_56, k79_109_33, k79_96_77, k79_22_84, k79_82_29, k79_101_72, k79_104_3, k79_123_9, k79_90_8, k79_52_75, k79_96_57, k79_31_21, k79_109_34, k79_37_11, k79_73_85, k79_73_132, k79_78_43, k79_94_21, k79_42_7, k79_22_2, k79_118_68, k79_82_91, k79_22_1, k79_117_9, k79_73_10, k79_31_19, k79_73_173, k79_84_1, k79_108_99, k79_109_3, k79_123_89, k79_123_24, k79_123_25, k79_22_4, k79_123_23, k79_48_28, k79_78_54, k79_101_4, k79_52_51, k79_22_90, k79_73_8, k79_73_3, k79_117_11, k79_48_7, k79_96_82, k79_118_69, k79_78_11, k79_78_55, k79_78_12, k79_73_86, k79_37_54, k79_82_30, k79_117_52, k79_117_53, k79_79_37, k79_74_10, k79_118_53, k79_56_13, k79_54_11, k79_78_15, k79_22_6, k79_54_10, k79_101_77, k79_22_5, k79_22_7, k79_108_14, k79_52_60, k79_108_35, k79_108_36, k79_56_30

Subsystem: Cofactor and Prosthetic Group Biosynthesis